Phenylalanine metabolism in Roseburia intestinalis
Subsystem of Roseburia intestinalis L1-82 (danielriosgarza/hungerGamesModel), a genome-scale metabolic model of Roseburia intestinalis. It holds 11 reactions and 16 genes.

reaction | equation | compartment | EC | gene rule | PMID
DDPA: 3-deoxy-D-arabino-heptulosonate 7-phosphate synthetase | D-Erythrose 4-phosphate + H2O + Phosphoenolpyruvate -> 2-Dehydro-3-deoxy-D-arabino-heptonate 7-phosphate + phosphate | cytoplasm | 2.5.1.54 | 536231.75.peg.1818 or 536231.75.peg.4038 | -
DHQS: 3-dehydroquinate synthase | 2-Dehydro-3-deoxy-D-arabino-heptonate 7-phosphate -> 3-Dehydroquinate + phosphate | cytoplasm | 4.2.3.4 | 536231.75.peg.2034 | -
DHQTi: 3-dehydroquinate dehydratase, irreversible | 3-Dehydroquinate -> 3-Dehydroshikimate + H2O | cytoplasm | 4.2.1.10 | 536231.75.peg.3490 or 536231.75.peg.1819 | -
SHK3Dr: shikimate dehydrogenase | 3-Dehydroshikimate + H+ + NADPH <-> NADP+ + Shikimate | cytoplasm | 1.1.1.25, 1.1.1.282 | 536231.75.peg.3496 or 536231.75.peg.3492 | -
SHKK: shikimate kinase | ATP + Shikimate -> ADP + H+ + Shikimate 5-phosphate | cytoplasm | 2.7.1.71 | 536231.75.peg.3621 or 536231.75.peg.3484 | -
PSCVT: 3-phosphoshikimate 1-carboxyvinyltransferase | Phosphoenolpyruvate + Shikimate 5-phosphate <-> 5-O-(1-Carboxyvinyl)-3-phosphoshikimate + phosphate | cytoplasm | 2.5.1.19 | 536231.75.peg.3073 | -
CHORS: chorismate synthase | 5-O-(1-Carboxyvinyl)-3-phosphoshikimate -> chorismate + phosphate | cytoplasm | 4.2.3.5 | 536231.75.peg.3075 | -
CHORM: chorismate mutase | chorismate -> Prephenate | cytoplasm | 5.4.99.5 | 536231.75.peg.2262 | -
LARGNAT: L-arogenate:2-oxoglutarate aminotransferase | L-Arogenate + Oxaloacetate <-> L-aspartate(1-) + Prephenate | cytoplasm | - | 536231.75.peg.1263 or 536231.75.peg.4129 | -
PPNDH: prephenate dehydratase | H+ + Prephenate -> CO2 + H2O + keto-phenylpyruvate | cytoplasm | 4.2.1.51, 4.2.1.91 | 536231.75.peg.2262 | -
PHETA1: Phenylalanine Transaminase | 2-Oxoglutarate + L-phenylalanine <-> L-glutamate(1-) + keto-phenylpyruvate | cytoplasm | 2.6.1.1, 2.6.1.5, 2.6.1.57 | 536231.75.peg.1264 or 536231.75.peg.4128 | -